A KEGG organism pathway
Organism: Polyergus mexicanus (Eukaryotes > Animals > Insects > Hymenoptera)
The steps and any description are KEGG's general ones. This genome's genes are matched to them by orthology.

Reaction sequence 1:
Step 1: beta-D-Glucose 6-phosphate <=> D-Glucono-1,5-lactone 6-phosphate. beta-D-Glucose 6-phosphate + NADP+ <=> D-Glucono-1,5-lactone 6-phosphate + NADPH + H+ (R02736, EC 1.1.1.363, 1.1.1.49). Catalysed by glucose-6-phosphate 1-dehydrogenase: Zw (138933759). Alternatively: beta-D-Glucose 6-phosphate + NAD+ <=> D-Glucono-1,5-lactone 6-phosphate + NADH + H+ (R10907, EC 1.1.1.363). Catalysed by glucose-6-phosphate 1-dehydrogenase: Zw.
Step 2: D-Glucono-1,5-lactone 6-phosphate <=> 6-Phospho-D-gluconate. D-Glucono-1,5-lactone 6-phosphate + H2O <=> 6-Phospho-D-gluconate (R02035, EC 3.1.1.31). Catalysed by 6-phosphogluconolactonase: Pgls (138942510).
Step 3: 6-Phospho-D-gluconate <=> D-Ribulose 5-phosphate. 6-Phospho-D-gluconate + NADP+ <=> D-Ribulose 5-phosphate + CO2 + NADPH + H+ (R01528, EC 1.1.1.44). Catalysed by 6-phosphogluconate dehydrogenase: Pgd (138936026). Alternatively: 6-Phospho-D-gluconate + NAD+ <=> D-Ribulose 5-phosphate + CO2 + NADH + H+ (R10221, EC 1.1.1.343). Catalysed by 6-phosphogluconate dehydrogenase: Pgd.
Step 4: D-Ribulose 5-phosphate <=> D-Xylulose 5-phosphate (R01529, EC 5.1.3.1). Catalysed by ribulose-phosphate 3-epimerase: Rpe (138934566).
Step 5: From the product of step 3: D-Ribulose 5-phosphate <=> D-Ribose 5-phosphate. D-Ribose 5-phosphate <=> D-Ribulose 5-phosphate (R01056, EC 5.3.1.6). Catalysed by ribose 5-phosphate isomerase A: Rpi (138944109).
Step 6: D-Ribose 5-phosphate + D-Xylulose 5-phosphate <=> Sedoheptulose 7-phosphate + D-Glyceraldehyde 3-phosphate. Sedoheptulose 7-phosphate + D-Glyceraldehyde 3-phosphate <=> D-Ribose 5-phosphate + D-Xylulose 5-phosphate (R01641, EC 2.2.1.1). Catalysed by transketolase: 138935613.
Step 7: Sedoheptulose 7-phosphate + D-Glyceraldehyde 3-phosphate <=> D-Erythrose 4-phosphate + D-Fructose 6-phosphate (R08575, EC 2.2.1.2). Catalysed by transaldolase: Taldo (138940623).
Step 8: D-Erythrose 4-phosphate + D-Xylulose 5-phosphate <=> D-Fructose 6-phosphate + D-Glyceraldehyde 3-phosphate. D-Fructose 6-phosphate + D-Glyceraldehyde 3-phosphate <=> D-Erythrose 4-phosphate + D-Xylulose 5-phosphate (R01067, EC 2.2.1.1). Catalysed by transketolase: 138935613.
Step 9: D-Fructose 6-phosphate <=> alpha-D-Glucose 6-phosphate. alpha-D-Glucose 6-phosphate <=> D-Fructose 6-phosphate (R13199, EC 5.3.1.9). Catalysed by glucose-6-phosphate isomerase: Pgi (138942630).
Step 10: alpha-D-Glucose 6-phosphate <=> beta-D-Glucose 6-phosphate (R02739, EC 5.1.3.15, 5.3.1.9). Catalysed by glucose-6-phosphate 1-epimerase: 138932427; glucose-6-phosphate isomerase: Pgi.

Reaction sequence 2 (genes listed for only part of it):
Step 1: CO2 + D-Ribulose 1,5-bisphosphate <=> 3-Phospho-D-glycerate. Reaction R00024. No gene is listed for this step.
Step 2: 3-Phospho-D-glycerate <=> 3-Phospho-D-glyceroyl phosphate. ATP + 3-Phospho-D-glycerate <=> ADP + 3-Phospho-D-glyceroyl phosphate (R01512, EC 2.7.2.3). Catalysed by phosphoglycerate kinase: Pgk (138934082).
Step 3: 3-Phospho-D-glyceroyl phosphate <=> D-Glyceraldehyde 3-phosphate. D-Glyceraldehyde 3-phosphate + Orthophosphate + NAD+ <=> 3-Phospho-D-glyceroyl phosphate + NADH + H+ (R01061, EC 1.2.1.12). Catalysed by glyceraldehyde 3-phosphate dehydrogenase (phosphorylating): 138932083, 138944894.
Step 4: D-Glyceraldehyde 3-phosphate <=> Glycerone phosphate (R01015, EC 5.3.1.1). Catalysed by triosephosphate isomerase (TIM): Tpi (138933992).
Step 5: D-Glyceraldehyde 3-phosphate + Glycerone phosphate <=> D-Fructose 1,6-bisphosphate. D-Fructose 1,6-bisphosphate <=> Glycerone phosphate + D-Glyceraldehyde 3-phosphate (R01068, EC 4.1.2.13). Catalysed by fructose-bisphosphate aldolase, class I: Ald1 (138935042), 138935043.
Step 6: D-Fructose 1,6-bisphosphate <=> D-Fructose 6-phosphate. D-Fructose 1,6-bisphosphate + H2O <=> D-Fructose 6-phosphate + Orthophosphate (R00762, EC 3.1.3.11). Catalysed by fructose-1,6-bisphosphatase I: Fbp (138936042).
Step 7: D-Fructose 6-phosphate + D-Glyceraldehyde 3-phosphate <=> D-Erythrose 4-phosphate + D-Xylulose 5-phosphate. Reaction R01067 (138935613), as in step 8 of reaction sequence 1.
Step 8: D-Erythrose 4-phosphate + Glycerone phosphate <=> Sedoheptulose 1,7-bisphosphate. Sedoheptulose 1,7-bisphosphate <=> Glycerone phosphate + D-Erythrose 4-phosphate (R01829, EC 4.1.2.13). Catalysed by fructose-bisphosphate aldolase, class I: Ald1, 138935043.
Step 9: From the product of step 7: D-Erythrose 4-phosphate + D-Fructose 6-phosphate <=> Sedoheptulose 7-phosphate + D-Glyceraldehyde 3-phosphate. Reaction R08575 (Taldo), as in step 7 of reaction sequence 1.
Step 10: From the product of step 8: Sedoheptulose 1,7-bisphosphate <=> Sedoheptulose 7-phosphate. Reaction R01845. No gene is listed for this step.
Step 11: Sedoheptulose 7-phosphate + D-Glyceraldehyde 3-phosphate <=> D-Ribose 5-phosphate + D-Xylulose 5-phosphate. Reaction R01641 (138935613), as in step 6 of reaction sequence 1.
Step 12: D-Ribose 5-phosphate <=> D-Ribulose 5-phosphate. Reaction R01056 (Rpi), as in step 5 of reaction sequence 1.
Step 13: From the product of step 11: D-Xylulose 5-phosphate <=> D-Ribulose 5-phosphate. Reaction R01529 (Rpe), as in step 4 of reaction sequence 1.
Step 14: D-Ribulose 5-phosphate <=> D-Ribulose 1,5-bisphosphate. Reaction R01523. No gene is listed for this step.

Further reactions:
- Acetyl-CoA <=> Malonyl-CoA. ATP + Acetyl-CoA + HCO3- <=> ADP + Orthophosphate + Malonyl-CoA (R00742, EC 6.4.1.2). Catalysed by acetyl-CoA carboxylase / biotin carboxylase 1: Acc (138934191).
- 3-Hydroxypropionyl-CoA <=> Propenoyl-CoA. 3-Hydroxypropionyl-CoA <=> Propenoyl-CoA + H2O (R03045, EC 4.2.1.17). Catalysed by enoyl-CoA hydratase: Echs1 (138936083); enoyl-CoA hydratase / long-chain 3-hydroxyacyl-CoA dehydrogenase: Mtpalpha (138931874).
- Succinate <=> Fumarate. Quinone + Succinate <=> Hydroquinone + Fumarate (R02164, EC 1.3.5.1). Catalysed by succinate dehydrogenase (ubiquinone) flavoprotein subunit: Sdha (138940563), 138940608; succinate dehydrogenase (ubiquinone) iron-sulfur subunit: Sdhb (138932193), 138943399; succinate dehydrogenase (ubiquinone) cytochrome b560 subunit: 138935917; succinate dehydrogenase (ubiquinone) membrane anchor subunit: Sdhd (138936671).
- Fumarate <=> (S)-Malate. (S)-Malate <=> Fumarate + H2O (R01082, EC 4.2.1.2). Catalysed by fumarate hydratase, class II: 138940498, 138940689.
- Crotonoyl-CoA <=> (S)-3-Hydroxybutanoyl-CoA. (S)-3-Hydroxybutanoyl-CoA <=> Crotonoyl-CoA + H2O (R03026, EC 4.2.1.17). Catalysed by enoyl-CoA hydratase: Echs1; enoyl-CoA hydratase / long-chain 3-hydroxyacyl-CoA dehydrogenase: Mtpalpha.
- Acetoacetyl-CoA <=> Acetyl-CoA. 2 Acetyl-CoA <=> CoA + Acetoacetyl-CoA (R00238, EC 2.3.1.9). Catalysed by acetyl-CoA C-acetyltransferase: Acat2 (138936800), 138941103, Acat1 (138943348).
- Pyruvate <=> Oxaloacetate. ATP + Pyruvate + HCO3- <=> ADP + Orthophosphate + Oxaloacetate (R00344, EC 6.4.1.1). Catalysed by pyruvate carboxylase: Pcb (138939955).
- Oxaloacetate <=> (S)-Malate. (S)-Malate + NAD+ <=> Oxaloacetate + NADH + H+ (R00342, EC 1.1.1.37). Catalysed by malate dehydrogenase: Mdh1 (138933020); malate dehydrogenase: Mdh2 (138932811), 138941147.
- 2-Oxoglutarate <=> Isocitrate. Isocitrate + NADP+ <=> 2-Oxoglutarate + CO2 + NADPH + H+ (R00267, EC 1.1.1.42). Catalysed by isocitrate dehydrogenase: Idh (138938903).
- Isocitrate <=> cis-Aconitate. Isocitrate <=> cis-Aconitate + H2O (R01900, EC 4.2.1.3). Catalysed by aconitate hydratase: 138931786, 138934839.
- cis-Aconitate <=> Citrate. Citrate <=> cis-Aconitate + H2O (R01325, EC 4.2.1.3). Catalysed by aconitate hydratase: 138931786, 138934839.
- Citrate <=> Acetyl-CoA. ATP + Citrate + CoA <=> ADP + Orthophosphate + Acetyl-CoA + Oxaloacetate (R00352, EC 2.3.3.8). Catalysed by ATP citrate (pro-S)-lyase: Atpcl (138941104).
- Oxaloacetate + Acetyl-CoA <=> Citrate. Citrate + CoA <=> Acetyl-CoA + H2O + Oxaloacetate (R00351, EC 2.3.3.1). Catalysed by citrate synthase: 138934902, Kdn (138936027).
- Isocitrate <=> Oxalosuccinate. Isocitrate + NADP+ <=> Oxalosuccinate + NADPH + H+ (R01899, EC 1.1.1.42). Catalysed by isocitrate dehydrogenase: Idh.
- Oxalosuccinate <=> 2-Oxoglutarate. Oxalosuccinate <=> 2-Oxoglutarate + CO2 (R00268, EC 1.1.1.42). Catalysed by isocitrate dehydrogenase: Idh.
- 2-Oxoglutarate <=> L-Glutamate. L-Glutamate + NADP+ + H2O <=> 2-Oxoglutarate + Ammonia + NADPH + H+ (R00248, EC 1.4.1.3). Catalysed by glutamate dehydrogenase (NAD(P)+): Gdh (138933346).
- Glutaryl-CoA <=> Crotonoyl-CoA. Glutaryl-CoA + Electron-transferring flavoprotein <=> Crotonoyl-CoA + Reduced electron-transferring flavoprotein + CO2 (R02488, EC 1.3.8.6). Catalysed by glutaryl-CoA dehydrogenase: 138931812.
- L-2-Aminoadipate <=> 2-Oxoadipate. L-2-Aminoadipate + 2-Oxoglutarate <=> 2-Oxoadipate + L-Glutamate (R01939, EC 2.6.1.39). Catalysed by kynurenine/2-aminoadipate aminotransferase: 138933203, 138940190.
- Glycine <=> L-Serine. 5,10-Methylenetetrahydrofolate + Glycine + H2O <=> Tetrahydrofolate + L-Serine (R00945, EC 2.1.2.1). Catalysed by glycine hydroxymethyltransferase: Shmt (138941467).
- Hydroxypyruvate <=> D-Glycerate. D-Glycerate + NAD+ <=> Hydroxypyruvate + NADH + H+ (R01388, EC 1.1.1.81). Catalysed by glyoxylate/hydroxypyruvate reductase: 138932187, 138936948.
- D-Glycerate <=> 2-Phospho-D-glycerate. D-Glycerate + ATP <=> 2-Phospho-D-glycerate + ADP (R08572, EC 2.7.1.165). Catalysed by glycerate 2-kinase: 138935777, 138944773.
- 2-Phospho-D-glycerate <=> Phosphoenolpyruvate. 2-Phospho-D-glycerate <=> Phosphoenolpyruvate + H2O (R00658, EC 4.2.1.11). Catalysed by enolase 1/2/3: 138937841, Eno (138942558).
- 5-Carboxy-2-pentenoyl-CoA <=> (3S)-3-Hydroxyadipyl-CoA. 5-Carboxy-2-pentenoyl-CoA + H2O <=> (3S)-3-Hydroxyadipyl-CoA (R06942, EC 4.2.1.17). Catalysed by enoyl-CoA hydratase: Echs1; enoyl-CoA hydratase / long-chain 3-hydroxyacyl-CoA dehydrogenase: Mtpalpha.
- Oxaloacetate <=> L-Aspartate. L-Aspartate + 2-Oxoglutarate <=> Oxaloacetate + L-Glutamate (R00355, EC 2.6.1.1). Catalysed by aspartate aminotransferase, cytoplasmic: Got1 (138935206); aspartate aminotransferase, mitochondrial: Got2 (138941165).
- Pyruvate <=> L-Alanine. L-Alanine + 2-Oxoglutarate <=> Pyruvate + L-Glutamate (R00258, EC 2.6.1.2). Catalysed by alanine transaminase: 138945161.
- Acetate <=> Acetyl-CoA. ATP + Acetate + CoA <=> AMP + Diphosphate + Acetyl-CoA (R00235, EC 6.2.1.1). Catalysed by acetyl-CoA synthetase: Accoas (138938617).
- Formate + Tetrahydrofolate <=> 10-Formyltetrahydrofolate. Tetrahydrofolate + Formate + ATP <=> ADP + Orthophosphate + 10-Formyltetrahydrofolate (R00943, EC 6.3.4.3). Catalysed by methylenetetrahydrofolate dehydrogenase (NADP+) / methenyltetrahydrofolate cyclohydrolase / formyltetrahydrofolate synthetase: Pug (138943236).
- 10-Formyltetrahydrofolate <=> 5,10-Methenyltetrahydrofolate. 5,10-Methenyltetrahydrofolate + H2O <=> 10-Formyltetrahydrofolate + H+ (R01655, EC 3.5.4.9). Catalysed by methylenetetrahydrofolate dehydrogenase (NADP+) / methenyltetrahydrofolate cyclohydrolase / formyltetrahydrofolate synthetase: Pug.
- 5,10-Methenyltetrahydrofolate <=> 5,10-Methylenetetrahydrofolate. 5,10-Methylenetetrahydrofolate + NADP+ <=> 5,10-Methenyltetrahydrofolate + NADPH (R01220, EC 1.5.1.5). Catalysed by methylenetetrahydrofolate dehydrogenase (NADP+) / methenyltetrahydrofolate cyclohydrolase / formyltetrahydrofolate synthetase: Pug.
- (2R)-3-Sulfolactate <=> 3-Sulfopyruvate. (2R)-3-Sulfolactate + NAD+ <=> 3-Sulfopyruvate + NADH + H+ (R07136, EC 1.1.1.37). Catalysed by malate dehydrogenase: Mdh1; malate dehydrogenase: Mdh2, 138941147.
- 3-Oxopropanoate <=> Acetyl-CoA. 3-Oxopropanoate + CoA + NAD+ <=> Acetyl-CoA + CO2 + NADH + H+ (R00705, EC 1.2.1.18, 1.2.1.27). Catalysed by malonate-semialdehyde dehydrogenase (acetylating) / methylmalonate-semialdehyde dehydrogenase: 138939957.
- 3-Oxopropanoate <=> Acetyl-CoA. 3-Oxopropanoate + CoA + NADP+ <=> Acetyl-CoA + CO2 + NADPH + H+ (R00706, EC 1.2.1.18). Catalysed by malonate-semialdehyde dehydrogenase (acetylating) / methylmalonate-semialdehyde dehydrogenase: 138939957.
- D-Fructose 6-phosphate <=> D-Fructose 1,6-bisphosphate. ATP + D-Fructose 6-phosphate <=> ADP + D-Fructose 1,6-bisphosphate (R00756, EC 2.7.1.11). Catalysed by 6-phosphofructokinase 1: Pfk (138933164).
- (S)-Malate <=> Pyruvate + CO2. (S)-Malate + NADP+ <=> Pyruvate + CO2 + NADPH + H+ (R00216, EC 1.1.1.40). Catalysed by malate dehydrogenase (oxaloacetate-decarboxylating)(NADP+): 138942601, Men (138944739).
- Sulfate <=> Adenylyl sulfate. ATP + Sulfate <=> Diphosphate + Adenylyl sulfate (R00529, EC 2.7.7.4). Catalysed by 3'-phosphoadenosine 5'-phosphosulfate synthase: Papss (138932889), 138937201.
- Adenylyl sulfate <=> 3'-Phosphoadenylyl sulfate. ATP + Adenylyl sulfate <=> ADP + 3'-Phosphoadenylyl sulfate (R00509, EC 2.7.1.25). Catalysed by 3'-phosphoadenosine 5'-phosphosulfate synthase: Papss, 138937201.
- Acetaldehyde <=> Acetate. Acetaldehyde + NAD+ + H2O <=> Acetate + NADH + H+ (R00710, EC 1.2.1.3). Catalysed by aldehyde dehydrogenase (NAD+): 138933030, Aldh (138940647); aldehyde dehydrogenase family 7 member A1: Aldh7a1 (138943304).
- Glycolate <=> Glyoxylate. Glycolate + NADP+ <=> Glyoxylate + NADPH + H+ (R00465, EC 1.1.1.79). Catalysed by glyoxylate/hydroxypyruvate reductase: 138932187, 138936948.
- Glycolate <=> Glyoxylate. Glycolate + Oxygen <=> Glyoxylate + Hydrogen peroxide (R00475, EC 1.1.3.15). Catalysed by (S)-2-hydroxy-acid oxidase: Hao (138937607).
- 3-Hydroxypropanoate <=> 3-Oxopropanoate. 3-Hydroxypropanoate + NAD+ <=> 3-Oxopropanoate + NADH + H+ (R01608, EC 1.1.1.59). Catalysed by 3-hydroxyisobutyrate/3-hydroxypropionate dehydrogenase: 138943929.
- Succinate <=> Succinyl-CoA. ITP + Succinate + CoA <=> IDP + Orthophosphate + Succinyl-CoA (R00727, EC 6.2.1.4). Catalysed by succinyl-CoA synthetase alpha subunit: Scsalpha1 (138943217); succinyl-CoA synthetase beta subunit: 138931898, 138931899.
- Fumarate + Acetoacetate <=> 4-Fumarylacetoacetate. Acetoacetate + Fumarate <=> 4-Fumarylacetoacetate + H2O (R01364, EC 3.7.1.2). Catalysed by fumarylacetoacetase: Faa (138932288).
- Pyruvate <=> Phosphoenolpyruvate. ATP + Pyruvate <=> ADP + Phosphoenolpyruvate (R00200, EC 2.7.1.40). Catalysed by pyruvate kinase: 138932664.
- Pyruvate <=> Acetyl-CoA. Pyruvate + CoA + NAD+ <=> Acetyl-CoA + CO2 + NADH + H+ (R00209, EC 1.2.1.104). Catalysed by pyruvate dehydrogenase E1 component subunit alpha: 138933470; pyruvate dehydrogenase E1 component subunit beta: Pdhb (138932458), 138935127; dihydrolipoyl dehydrogenase: 138934188; pyruvate dehydrogenase E2 component (dihydrolipoyllysine-residue acetyltransferase): 138934757, Muc (138939681).
- Succinate semialdehyde <=> Succinate. Succinate semialdehyde + NAD+ + H2O <=> Succinate + NADH + H+ (R00713, EC 1.2.1.24). Catalysed by succinate-semialdehyde dehydrogenase: Ssadh (138933681).
- Oxaloacetate <=> Phosphoenolpyruvate. GTP + Oxaloacetate <=> GDP + Phosphoenolpyruvate + CO2 (R00431, EC 4.1.1.32). Catalysed by phosphoenolpyruvate carboxykinase (GTP): 138941451.
- Oxaloacetate <=> Phosphoenolpyruvate. ITP + Oxaloacetate <=> IDP + Phosphoenolpyruvate + CO2 (R00726, EC 4.1.1.32). Catalysed by phosphoenolpyruvate carboxykinase (GTP): 138941451.
- L-Glutamate <=> L-Glutamine. 2 L-Glutamate + NAD+ <=> L-Glutamine + 2-Oxoglutarate + NADH + H+ (R00093, EC 1.4.1.14). Catalysed by glutamate synthase (NADH): 138937106.
- L-Glutamate <=> 2-Oxoglutarate. L-Glutamate + NAD+ + H2O <=> 2-Oxoglutarate + Ammonia + NADH + H+ (R00243, EC 1.4.1.3). Catalysed by glutamate dehydrogenase (NAD(P)+): Gdh.
- 2-Oxoglutarate <=> Succinyl-CoA. 2-Oxoglutarate + CoA + NAD+ <=> Succinyl-CoA + CO2 + NADH + H+ (R08549, EC 1.2.1.105). Catalysed by 2-oxoglutarate dehydrogenase E1 component: Nc73ef (138939745); dihydrolipoyl dehydrogenase: 138934188; 2-oxoglutarate dehydrogenase E2 component (dihydrolipoamide succinyltransferase): 138931761.
- L-Glutamate <=> 4-Aminobutanoate. L-Glutamate <=> 4-Aminobutanoate + CO2 (R00261, EC 4.1.1.15). Catalysed by glutamate decarboxylase: Gad1 (138932419).
- 4-Aminobutanoate <=> Succinate semialdehyde. 4-Aminobutanoate + 2-Oxoglutarate <=> Succinate semialdehyde + L-Glutamate (R01648, EC 2.6.1.19). Catalysed by 4-aminobutyrate aminotransferase / (S)-3-amino-2-methylpropionate transaminase: 138938622, 138938710.
- L-Glutamate <=> L-Glutamyl-tRNA(Glu). tRNA(Glu) + L-Glutamate + ATP <=> L-Glutamyl-tRNA(Glu) + Diphosphate + AMP (R05578, EC 6.1.1.17). Catalysed by glutamyl-tRNA synthetase: Glurs-m (138936310); bifunctional glutamyl/prolyl-tRNA synthetase: Gluprors (138933782).
- Porphobilinogen <=> Hydroxymethylbilane. 4 Porphobilinogen + H2O <=> Hydroxymethylbilane + 4 Ammonia (R00084, EC 2.5.1.61). Catalysed by hydroxymethylbilane synthase: L(3)02640 (138935334).
- Hydroxymethylbilane <=> Uroporphyrinogen III. Hydroxymethylbilane <=> Uroporphyrinogen III + H2O (R03165, EC 4.2.1.75). Catalysed by uroporphyrinogen-III synthase: Uros1 (138939141).
- Isocitrate <=> 2-Oxoglutarate. Isocitrate + NAD+ <=> 2-Oxoglutarate + CO2 + NADH + H+ (R00709, EC 1.1.1.41). Catalysed by isocitrate dehydrogenase (NAD+): Idh3g (138938737), Idh3b (138939932), Idh3a (138940920).
- 3-Phospho-D-glycerate <=> 3-Phosphonooxypyruvate. 3-Phospho-D-glycerate + NAD+ <=> 3-Phosphonooxypyruvate + NADH + H+ (R01513, EC 1.1.1.95). Catalysed by D-3-phosphoglycerate dehydrogenase / 2-oxoglutarate reductase: 138936492.
- D-Ribose 5-phosphate <=> 5-Phospho-alpha-D-ribose 1-diphosphate. ATP + D-Ribose 5-phosphate <=> AMP + 5-Phospho-alpha-D-ribose 1-diphosphate (R01049, EC 2.7.6.1). Catalysed by ribose-phosphate pyrophosphokinase: Prps (138939653).
- L-2-Aminoadipate 6-semialdehyde <=> L-2-Aminoadipate. L-2-Aminoadipate 6-semialdehyde + NAD+ + H2O <=> L-2-Aminoadipate + NADH + H+ (R03102, EC 1.2.1.31). Catalysed by aldehyde dehydrogenase family 7 member A1: Aldh7a1.
- L-2-Aminoadipate 6-semialdehyde <=> L-2-Aminoadipate. L-2-Aminoadipate 6-semialdehyde + NADP+ + H2O <=> L-2-Aminoadipate + NADPH + H+ (R03103, EC 1.2.1.31). Catalysed by aldehyde dehydrogenase family 7 member A1: Aldh7a1.
- L-Serine <=> 5,10-Methylenetetrahydromethanopterin. L-Serine + 5,6,7,8-Tetrahydromethanopterin <=> 5,10-Methylenetetrahydromethanopterin + Glycine + H2O (R09099, EC 2.1.2.1). Catalysed by glycine hydroxymethyltransferase: Shmt.
- 2-Phospho-D-glycerate <=> 3-Phospho-D-glycerate (R01518, EC 5.4.2.11). Catalysed by 2,3-bisphosphoglycerate-dependent phosphoglycerate mutase: Pglym78 (138934714).
- alpha-D-Glucose 6-phosphate <=> beta-D-Fructose 6-phosphate (R02740, EC 5.3.1.9). Catalysed by glucose-6-phosphate isomerase: Pgi.
- Homogentisate <=> 4-Maleylacetoacetate. Homogentisate + Oxygen <=> 4-Maleylacetoacetate (R02519, EC 1.13.11.5). Catalysed by homogentisate 1,2-dioxygenase: Hgo (138944683).
- 4-Maleylacetoacetate <=> 4-Fumarylacetoacetate (R03181, EC 5.2.1.2). Catalysed by maleylacetoacetate isomerase: 138941374.
- S-(Hydroxymethyl)glutathione <=> S-Formylglutathione. S-(Hydroxymethyl)glutathione + NAD+ <=> S-Formylglutathione + NADH + H+ (R06983, EC 1.1.1.284). Catalysed by S-(hydroxymethyl)glutathione dehydrogenase / alcohol dehydrogenase: Fdh (138936007).
- S-Formylglutathione <=> Formate. S-Formylglutathione + H2O <=> Formate + Glutathione (R00527, EC 3.1.2.12). Catalysed by S-formylglutathione hydrolase: 138936375.
- Xanthine <=> Urate. Xanthine + NAD+ + H2O <=> Urate + NADH + H+ (R02103, EC 1.17.1.4). Catalysed by xanthine dehydrogenase/oxidase: 138931973, Ry (138942810).
- Urate <=> 5-Hydroxyisourate. Urate + Oxygen + H2O <=> 5-Hydroxyisourate + Hydrogen peroxide (R02106, EC 1.7.3.3). Catalysed by urate oxidase: 138933713.
- 5-Hydroxyisourate <=> 5-Hydroxy-2-oxo-4-ureido-2,5-dihydro-1H-imidazole-5-carboxylate. 5-Hydroxyisourate + H2O <=> 5-Hydroxy-2-oxo-4-ureido-2,5-dihydro-1H-imidazole-5-carboxylate (R06601, EC 3.5.2.17). Catalysed by 5-hydroxyisourate hydrolase: 138939434.
- (S)-Allantoin <=> Allantoate. (S)-Allantoin + H2O <=> Allantoate (R02425, EC 3.5.2.5). Catalysed by allantoinase: 138940370.
- Ammonia <=> L-Glutamine. ATP + L-Glutamate + Ammonia <=> ADP + Orthophosphate + L-Glutamine (R00253, EC 6.3.1.2). Catalysed by glutamine synthetase: Gs2 (138936373).
- 1,3,7-Trimethyluric acid <=> 3,6,8-Trimethylallantoin. 1,3,7-Trimethyluric acid + Oxygen + 2 H2O <=> 3,6,8-Trimethylallantoin + CO2 + Hydrogen peroxide (R07981, EC 1.7.3.3). Catalysed by urate oxidase: 138933713.
- 3'-Phosphoadenylyl sulfate <=> Adenylyl sulfate. 3'-Phosphoadenylyl sulfate + H2O <=> Adenylyl sulfate + Orthophosphate (R00508, EC 3.1.3.7). Catalysed by 3'(2'), 5'-bisphosphate nucleotidase: 138945006; Golgi-resident PAP phosphatase: 138939991.
- Sulfite <=> Sulfate. Sulfite + Oxygen + H2O <=> Sulfate + Hydrogen peroxide (R00533, EC 1.8.3.1). Catalysed by sulfite oxidase: Shop (138933894).
- Hydrogen sulfide <=> S-Sulfanylglutathione. Hydrogen sulfide + Glutathione + Quinone <=> S-Sulfanylglutathione + Hydroquinone (R11929, EC 1.8.5.8). Catalysed by eukaryotic sulfide quinone oxidoreductase: Sqor (138939232).
- S-Sulfanylglutathione <=> Sulfite. S-Sulfanylglutathione + Oxygen + H2O <=> Glutathione + Sulfite (R08678, EC 1.13.11.18). Catalysed by sulfur dioxygenase: 138938285.
- Methanethiol <=> Hydrogen sulfide. Methanethiol + Oxygen + H2O <=> Hydrogen sulfide + Formaldehyde + Hydrogen peroxide (R01851, EC 1.8.3.4). Catalysed by methanethiol oxidase: 138939571.
- D-Glucose 1-phosphate <=> UDP-glucose. UTP + D-Glucose 1-phosphate <=> Diphosphate + UDP-glucose (R00289, EC 2.7.7.9). Catalysed by UTP--glucose-1-phosphate uridylyltransferase: Ugp (138943752).
- UDP-glucose <=> UDP-glucuronate. UDP-glucose + H2O + 2 NAD+ <=> UDP-glucuronate + 2 NADH + 2 H+ (R00286, EC 1.1.1.22). Catalysed by UDPglucose 6-dehydrogenase: Sgl (138941573).
- O-Phospho-L-serine <=> L-Serine. O-Phospho-L-serine + H2O <=> L-Serine + Orthophosphate (R00582, EC 3.1.3.3). Catalysed by phosphoserine phosphatase: Aay (138939325).
- Ethanol <=> Acetaldehyde. Ethanol + NADP+ <=> Acetaldehyde + NADPH + H+ (R00746, EC 1.1.1.2). Catalysed by alcohol dehydrogenase (NADP+): 138932947, 138932960.
- Ethanol <=> Acetaldehyde. Ethanol + NAD+ <=> Acetaldehyde + NADH + H+ (R00754, EC 1.1.1.1). Catalysed by S-(hydroxymethyl)glutathione dehydrogenase / alcohol dehydrogenase: Fdh.
- D-Fructose <=> D-Fructose 1-phosphate. ATP + D-Fructose <=> ADP + D-Fructose 1-phosphate (R00866, EC 2.7.1.3). Catalysed by ketohexokinase: 138938609.
- D-Fructose 1-phosphate <=> Glycerone phosphate. D-Fructose 1-phosphate <=> Glycerone phosphate + D-Glyceraldehyde (R02568, EC 4.1.2.13). Catalysed by fructose-bisphosphate aldolase, class I: Ald1, 138935043.
- alpha-D-Glucose <=> beta-D-Glucose (R01602, EC 5.1.3.3). Catalysed by aldose 1-epimerase: 138936271, 138936701, 138937331.
- beta-D-Glucose <=> beta-D-Glucose 6-phosphate. ATP + beta-D-Glucose <=> ADP + beta-D-Glucose 6-phosphate (R01600, EC 2.7.1.1). Catalysed by hexokinase: Hex-a (138934844), 138937662.
- beta-D-Glucose <=> beta-D-Glucose 6-phosphate. beta-D-Glucose + ADP <=> beta-D-Glucose 6-phosphate + AMP (R09086, EC 2.7.1.147). Catalysed by ADP-dependent glucokinase: 138940404.
- alpha-D-Glucose <=> alpha-D-Glucose 6-phosphate. ATP + alpha-D-Glucose <=> ADP + alpha-D-Glucose 6-phosphate (R01786, EC 2.7.1.1). Catalysed by hexokinase: Hex-a, 138937662.
- alpha-D-Glucose <=> alpha-D-Glucose 6-phosphate. alpha-D-Glucose + ADP <=> alpha-D-Glucose 6-phosphate + AMP (R09085, EC 2.7.1.147). Catalysed by ADP-dependent glucokinase: 138940404.
- D-Glucose 1-phosphate <=> alpha-D-Glucose 6-phosphate (R00959, EC 5.4.2.2). Catalysed by phosphoglucomutase: Pgm1 (138934559); phosphoglucomutase / phosphopentomutase: Pgm2a (138934513).
- Butanoyl-CoA <=> Crotonoyl-CoA. Butanoyl-CoA + FAD <=> FADH2 + Crotonoyl-CoA (R01175, EC 1.3.8.1). Catalysed by butyryl-CoA dehydrogenase: Arc42 (138938544).
- myo-Inositol <=> 2,4,6/3,5-Pentahydroxycyclohexanone. myo-Inositol + NAD+ <=> 2,4,6/3,5-Pentahydroxycyclohexanone + NADH + H+ (R01183, EC 1.1.1.18). Catalysed by myo-inositol 2-dehydrogenase / D-chiro-inositol 1-dehydrogenase: 138936037.
- Benzoyl phosphate <=> Benzoate. Benzoyl phosphate + H2O <=> Benzoate + Orthophosphate (R01421, EC 3.6.1.7). Catalysed by acylphosphatase: 138935068.
- Pyridoxamine <=> Pyridoxal. Pyridoxamine + H2O + Oxygen <=> Pyridoxal + Ammonia + Hydrogen peroxide (R01710, EC 1.4.3.5). Catalysed by pyridoxamine 5'-phosphate oxidase: 138942646.
- Pyridoxine <=> Pyridoxal. Pyridoxine + Oxygen <=> Pyridoxal + Hydrogen peroxide (R01711, EC 1.4.3.5). Catalysed by pyridoxamine 5'-phosphate oxidase: 138942646.
- L-Threonine <=> Glycine. L-Threonine <=> Glycine + Acetaldehyde (R00751, EC 4.1.2.48). Catalysed by threonine aldolase: 138933467.
- (S)-Lactate <=> Pyruvate. (S)-Lactate + NAD+ <=> Pyruvate + NADH + H+ (R00703, EC 1.1.1.27). Catalysed by L-lactate dehydrogenase: 138941674, 138941856, 138941867, 138941883.
- 6-Hydroxyhexanoic acid <=> Adipate semialdehyde. 6-Hydroxyhexanoic acid + NADP+ <=> Adipate semialdehyde + NADPH + H+ (R05231, EC 1.1.1.2). Catalysed by alcohol dehydrogenase (NADP+): 138932947, 138932960.
- 3-Hydroxy-3-(4-methylpent-3-en-1-yl)glutaryl-CoA <=> 7-Methyl-3-oxo-6-octenoyl-CoA. 3-Hydroxy-3-(4-methylpent-3-en-1-yl)glutaryl-CoA <=> 7-Methyl-3-oxo-6-octenoyl-CoA + Acetate (R08090, EC 4.1.3.4). Catalysed by hydroxymethylglutaryl-CoA lyase: Hmgcl (138936205).
- O-Phospho-L-serine <=> 3-Phosphonooxypyruvate. O-Phospho-L-serine + 2-Oxoglutarate <=> 3-Phosphonooxypyruvate + L-Glutamate (R04173, EC 2.6.1.52). Catalysed by phosphoserine aminotransferase: 138932665.
- Chloroacetaldehyde <=> Chloroacetic acid. Chloroacetaldehyde + NAD+ + H2O <=> Chloroacetic acid + NADH + H+ (R05286, EC 1.2.1.3). Catalysed by aldehyde dehydrogenase (NAD+): 138933030, Aldh.
- trans-3-Chloro-2-propene-1-ol <=> trans-3-Chloroallyl aldehyde. trans-3-Chloro-2-propene-1-ol + NAD+ <=> trans-3-Chloroallyl aldehyde + NADH + H+ (R05233, EC 1.1.1.1). Catalysed by S-(hydroxymethyl)glutathione dehydrogenase / alcohol dehydrogenase: Fdh.
- trans-3-Chloroallyl aldehyde <=> trans-3-Chloroacrylic acid. trans-3-Chloroallyl aldehyde + H2O <=> trans-3-Chloroacrylic acid + 2 H+ (R05237, EC 1.2.1.3). Catalysed by aldehyde dehydrogenase (NAD+): 138933030, Aldh.
- cis-3-Chloro-2-propene-1-ol <=> cis-3-Chloroallyl aldehyde. cis-3-Chloro-2-propene-1-ol + NAD+ <=> cis-3-Chloroallyl aldehyde + NADH + H+ (R05234, EC 1.1.1.1). Catalysed by S-(hydroxymethyl)glutathione dehydrogenase / alcohol dehydrogenase: Fdh.
- cis-3-Chloroallyl aldehyde <=> cis-3-Chloroacrylic acid. cis-3-Chloroallyl aldehyde + H2O <=> cis-3-Chloroacrylic acid + 2 H+ (R05238, EC 1.2.1.3). Catalysed by aldehyde dehydrogenase (NAD+): 138933030, Aldh.
- 1-Hydroxymethylnaphthalene <=> 1-Naphthaldehyde. 1-Hydroxymethylnaphthalene + NAD+ <=> 1-Naphthaldehyde + NADH + H+ (R06917, EC 1.1.1.1). Catalysed by S-(hydroxymethyl)glutathione dehydrogenase / alcohol dehydrogenase: Fdh.
- (2-Naphthyl)methanol <=> 2-Naphthaldehyde. (2-Naphthyl)methanol + NAD+ <=> 2-Naphthaldehyde + NADH + H+ (R06927, EC 1.1.1.1). Catalysed by S-(hydroxymethyl)glutathione dehydrogenase / alcohol dehydrogenase: Fdh.
- L-Fuconate <=> 2-Dehydro-3-deoxy-L-fuconate. L-Fuconate <=> 2-Dehydro-3-deoxy-L-fuconate + H2O (R03688, EC 4.2.1.68). Catalysed by L-fuconate dehydratase: 138932073.
- 1D-chiro-Inositol <=> 1-Keto-D-chiro-inositol. 1D-chiro-Inositol + NAD+ <=> 1-Keto-D-chiro-inositol + NADH + H+ (R09951, EC 1.1.1.369). Catalysed by myo-inositol 2-dehydrogenase / D-chiro-inositol 1-dehydrogenase: 138936037.

Other genes on the map:
- Amacr (138937219): (RefSeq) alpha-methylacyl-CoA racemase [K01796; EC 5.1.99.4]

Name of this pathway: Microbial metabolism in diverse environments - Polyergus mexicanus
KEGG pathway pmec01120
Class: Pathway map

Modules complete in this genome:
- Pentose phosphate pathway (Pentose phosphate cycle) (M00004)
- Pentose phosphate pathway, oxidative phase, glucose-6P => ribulose-5P (M00006)
- Pentose phosphate pathway, non-oxidative phase, fructose-6P => ribose-5P (M00007)
